One subsystem of EMBL GEMs Acutalibacter muris KB18, a genome-scale metabolic model of Acutalibacter muris KB18: 14 reactions and 9 genes.
The model file names no subsystems; reactions are grouped by the subsystem or pathway that their identifiers have in BiGG, VMH, KEGG or MetaCyc, so a group may be only a fragment of its pathway.

reaction | equation | compartment | EC | gene rule | PMID
Homoserine O trans acetylase | Acetyl-CoA + L-Homoserine <=> Coenzyme A + O Acetyl L homoserine | cytosol | 2.3.1.31 | WP_066534185.1 or WP_066535908.1 | -
O acetylhomoserine  thiol  lyase | Hydrogen sulfide + O Acetyl L homoserine => Acetate + H+ + L-Homocysteine | cytosol | 2.5.1.49 | WP_066534185.1 or WP_066535843.1 | -
Adenosylhomocysteinase | S-Adenosyl-L-homocysteine + H2O <=> Adenosine + L-Homocysteine | cytosol | 3.3.1.1 | - | -
Methionine synthase | 5-Methyltetrahydrofolate + L-Homocysteine => H+ + L-Methionine + 5,6,7,8-Tetrahydrofolate | cytosol | 2.1.1.13 | WP_066533380.1 | -
Methionine adenosyltransferase | ATP + H2O + L-Methionine => S-Adenosyl-L-methionine + Phosphate + Diphosphate | cytosol | 2.5.1.6 | WP_066540791.1 | -
Cytosine 5 methyltransferase | S-Adenosyl-L-methionine + Cytosine <=> S-Adenosyl-L-homocysteine + H+ + 5-Methylcytosine | cytosol | 2.1.1.37 | WP_084384478.1 | -
S-adenosylhomocysteine nucleosidase | S-Adenosyl-L-homocysteine + H2O => Adenine + S-Ribosyl-L-homocysteine | cytosol | 3.2.2.9 | WP_066537050.1 | -
S-ribosylhomocysteine cleavage enzyme | S-Ribosyl-L-homocysteine => 4,5-dihydroxy-2,3-pentanedione + L-Homocysteine | cytosol | 4.4.1.21 | WP_066540802.1 | -
4,5-dihydroxy-2,3-pentanedione cyclization (spontaneous) | 4,5-dihydroxy-2,3-pentanedione => (2R,4S)-2-methyl-2,4-dihydroxydihydrofuran-3-one | cytosol | - | none (spontaneous) | -
(2R,4S)-2-methyl-2,3,3,4-tetrahydroxytetrahydrofuran synthesis (spontaneous) | H2O + (2R,4S)-2-methyl-2,4-dihydroxydihydrofuran-3-one => (2R,4S)-2-methyl-2,3,3,4-tetrahydroxytetrahydrofuran | cytosol | - | none (spontaneous) | -
Homoserine O-succinyltransferase | L-Homoserine + Succinyl-CoA => Coenzyme A + O-Succinyl-L-homoserine | cytosol | 2.3.1.46 | WP_066535908.1 | -
O-succinylhomoserine lyase (L-cysteine) | L-Cysteine + O-Succinyl-L-homoserine => L-Cystathionine + H+ + Succinate | cytosol | 2.5.1.48 | WP_066534185.1 | -
Cystathionine b-lyase | L-Cystathionine + H2O => L-Homocysteine + Ammonium + Pyruvate | cytosol | 4.4.1.8 | WP_066534185.1 or WP_066534863.1 | -
O-succinylhomoserine lyase (H2S) | Hydrogen sulfide + O-Succinyl-L-homoserine => H+ + L-Homocysteine + Succinate | cytosol | 2.5.1.48 | WP_066534185.1 | -

Subsystem: Methionine Metabolism